419015.54 (emmamglass/ProbioticsAndWomensHealth): Lysine biosynthesis
Organism: Alloscardovia omnicolens
12 reactions and 16 genes.
The model file names no subsystems; reactions are grouped by the subsystem or pathway that their identifiers have in BiGG, VMH, KEGG or MetaCyc, so a group may be only a fragment of its pathway.
The model names genes by KEGG entries, such as btp:D805_0525. These are probably homologs, not this organism's own genes.

reaction | equation | compartment | EC | gene rule | PMID
Acetyl-L,L-diaminopimelate aminotransferase | 2-Oxoglutarate + N-acetyl-LL-2,6-diaminopimelate <=> L-2-Acetamido-6-oxopimelate + L-Glutamate | cytosol | 2.6.1.- | btp:D805_0525 | -
N-Succinyl-L-2,6-Diaminoheptanedioate:2-Oxoglutarate Amino-Transferase | N-Succinyl-L-2,6-diaminopimelate + 2-Oxoglutarate <=> N-Succinyl-L-2-amino-6-oxopimelate + L-Glutamate | cytosol | 2.6.1.17 | bado:BBMN23_1061 | -
2-Aminoadipic Aminotransferase | L-2-Aminoadipate + 2-Oxoglutarate <=> 2-Oxoadipate + L-Glutamate | cytosol | 2.6.1.39 | sti:Sthe_2225 or bast:BAST_1683 | -
Succinyl-Coa:2,3,4,5-Tetrahydropyridine-2,6-Dicarboxylate N-Succinyltransferase | H2O + Succinyl-CoA + tetrahydrodipicolinate <=> N-Succinyl-L-2-amino-6-oxopimelate + CoA | cytosol | 2.3.1.117 | bla:BLA_1073 | -
N-Succinyl-LL-2,6-diaminoheptanedioate amidohydrolase | N-Succinyl-L-2,6-diaminopimelate + H2O <=> LL-2,6-Diaminopimelate + Succinate | cytosol | 3.5.1.18 | smn:SMA_1759 or esi:Exig_2984 or bbp:BBPR_0249 | -
DAPE | LL-2,6-Diaminopimelate <=> meso-2,6-Diaminopimelate | cytosol | 5.1.1.7 | btp:D805_0533 | -
Udp-N-Acetylmuramoyl-L-Alanyl-D-Glutamate:(L)-Meso-2,6-Diaminoheptanedioate Gamma-Ligase (Adp-Forming) | meso-2,6-Diaminopimelate + UDP-N-acetylmuramoyl-L-alanyl-D-glutamate + ATP => UDP-N-acetylmuramoyl-L-alanyl-D-gamma-glutamyl-meso-2-6-diaminopimelate + ADP + Phosphate + H+ | cytosol | 6.3.2.13 | smur:BWP33_05770 or bka:AH68_07330 | -
UDP-N-acetylmuramoyl-L-alanyl-D-glutamyl-meso-2,6-diaminopimeloyl-D-alanyl-D-alanine synthetase | Ala-Ala + UDP-N-acetylmuramoyl-L-alanyl-D-gamma-glutamyl-meso-2-6-diaminopimelate + ATP <=> UDP-N-acetylmuramoyl-L-alanyl-D-glutamyl-6-carboxy-L-lysyl-D-alanyl- D-alanine + ADP + Phosphate + H+ | cytosol | 6.3.2.10, 6.3.2.15 | pdo:PSDT_0634 or slac:SKTS_14590 | -
DAP-decarboxylase | H+ + meso-2,6-Diaminopimelate => L-Lysine + CO2 | cytosol | 4.1.1.20 | blo:BL1273 | -
meso-2,6-diaminoheptanedioate:NADP+ oxidoreductase (deaminating) | H2O + NADP + meso-2,6-Diaminopimelate <=> L-2-Amino-6-oxopimelate + NADPH + NH3 + H+ | cytosol | 1.4.1.16 | aos:AXE84_06435 | -
(S)-2,3,4,5-tetrahydropyridine-2,6-dicarboxylate:NAD(P)+ oxidoreductase | tetrahydrodipicolinate + NAD <=> Dihydrodipicolinate + NADH + H+ | cytosol | 1.3.1.26 | btp:D805_0468 | -
(S)-2,3,4,5-tetrahydropyridine-2,6-dicarboxylate:NAD(P)+ oxidoreductase | NADP + tetrahydrodipicolinate <=> NADPH + H+ + Dihydrodipicolinate | cytosol | 1.3.1.26 | btp:D805_0468 | -

Genes: pdo:PSDT_0634, slac:SKTS_14590, smur:BWP33_05770, bka:AH68_07330, btp:D805_0525, bado:BBMN23_1061, blo:BL1273, smn:SMA_1759, esi:Exig_2984, bbp:BBPR_0249, sti:Sthe_2225, bast:BAST_1683, btp:D805_0533, aos:AXE84_06435, btp:D805_0468, bla:BLA_1073